Valine, leucine and isoleucine degradation in Herbaspirillum seropedicae (strain SmR1)
Subsystem of Path2Models BMID000000142011, a genome-scale metabolic model of Herbaspirillum seropedicae (strain SmR1). It holds 27 reactions and 40 genes.
The model assigns no subsystems; reactions are grouped by the KEGG pathway of their KEGG reaction, so a group may be only a fragment of its pathway. Arrows are two-way because the pipeline did not curate directions.

- acetoacetate + succinyl-CoA(5-) ⇌ acetoacetyl-CoA(4-) + succinate(2-) in the intracellular. succinyl-CoA:acetoacetate CoA-transferase (EC 2.8.3.5), encoded by Hsero_4637 or Hsero_4638. KEGG R00410.
- CoA + acetoacetyl-CoA(4-) ⇌ 2 acetyl-CoA(4-) in the intracellular. Acetyl-CoA:acetyl-CoA C-acetyltransferase (EC 2.3.1.16, 2.3.1.9), encoded by Hsero_0239 or Hsero_0926 or Hsero_3820 or Hsero_4008. KEGG R00238.
- acetoacetate + acetyl-CoA(4-) ⇌ (3S)-3-hydroxy-3-methylglutaryl-CoA(5-) in the intracellular. (S)-3-hydroxy-3-methylglutaryl-CoA acetoacetate-lyase (acetyl-CoA-forming) (EC 4.1.3.4), encoded by Hsero_4694 or MetaCyc_GCTT_4694_MONOMER. KEGG R01360.
- H2O + 3-methylglutaconyl-CoA ⇌ (3S)-3-hydroxy-3-methylglutaryl-CoA(5-) in the intracellular. (S)-3-Hydroxy-3-methylglutaryl-CoA hydro-lyase (trans-3-methylglutaconyl-CoA-forming) (EC 4.2.1.18), encoded by Hsero_3076. KEGG R02085.
- CoA + 2-methylacetoacetyl-CoA(4-) ⇌ acetyl-CoA(4-) + propionyl-CoA(4-) in the intracellular. acetyl-CoA:propanoyl-CoA 2-C-acetyltransferase (EC 2.3.1.16, 2.3.1.9), encoded by Hsero_0256. KEGG R00927.
- CoA + NAD(+) + (S)-methylmalonate semialdehyde ⇌ NADH(2-) + CO(2) + propionyl-CoA(4-) in the intracellular. (S)-Methylmalonate semialdehyde:NAD+ oxidoreductase (CoA-propanoylating) (EC 1.2.1.27), encoded by Hsero_3067 or Hsero_4798. KEGG R00935.
- 2 H(+) + (S)-3-methyl-2-oxovalerate + Thiamine diphosphate ⇌ CO(2) + 2-Methyl-1-hydroxybutyl-TPP in the intracellular. R07603 (EC 1.2.4.4), encoded by Hsero_1455 or Hsero_2967. KEGG R07603.
- H(+) + [Dihydrolipoyllysine-residue (2-methylpropanoyl)transferase] S-(2-methylbutanoyl)dihydrolipoyllysine + Thiamine diphosphate ⇌ 2-Methyl-1-hydroxybutyl-TPP + Enzyme N6-(lipoyl)lysine in the intracellular. R07604 (EC 1.2.4.4), encoded by Hsero_1455 or Hsero_2967. KEGG R07604.
- H(+) + NADH(2-) + Enzyme N6-(lipoyl)lysine ⇌ dihydrolipoylprotein + NAD(+) in the intracellular. enzyme N6-(dihydrolipoyl)lysine:NAD+ oxidoreductase (EC 1.8.1.4), encoded by Hsero_1455 or Hsero_2967 or Hsero_2968 or Hsero_2969 or Hsero_1453 or Hsero_1454 or Hsero_3978. KEGG R07618.
- dihydrolipoylprotein + 2-methylbutanoyl-CoA ⇌ CoA + [Dihydrolipoyllysine-residue (2-methylpropanoyl)transferase] S-(2-methylbutanoyl)dihydrolipoyllysine in the intracellular. (S)-2-methylbutanoyl-CoA:enzyme N6-(dihydrolipoyl)lysine S-(2-methylbutanoyl)transferase (EC 2.3.1.168), encoded by Hsero_1455 or Hsero_2967. KEGG R03174.
- H2O + NAD(+) + (S)-methylmalonate semialdehyde ⇌ 2 H(+) + NADH(2-) + methylmalonate(2-) in the intracellular. (S)-Methylmalonate semialdehyde:NAD+ oxidoreductase (EC 1.2.1.3), encoded by Hsero_1022 or Hsero_1896 or Hsero_2254. KEGG R03869.
- 3-hydroxy-2-isobutyrate + NAD(+) ⇌ H(+) + NADH(2-) + (S)-methylmalonate semialdehyde in the intracellular. 3-Hydroxy-2-methylpropanoate:NAD+ oxidoreductase (EC 1.1.1.31, 1.1.1.35), encoded by Hsero_0959 or Hsero_3066 or Hsero_4234 or MetaCyc_GCTT_959_MONOMER or MetaCyc_GCTT_2016_MONOMER or MetaCyc_GCTT_3066_MONOMER. KEGG R05066.
- L-alanine zwitterion + (S)-methylmalonate semialdehyde ⇌ (S)-3-aminoisobutyric acid zwitterion + pyruvate in the intracellular. L-Alanine:3-oxopropanoate aminotransferase (EC 2.6.1.18), encoded by Hsero_4647. KEGG R04187.
- 2-oxoglutarate + (S)-3-aminoisobutyric acid zwitterion ⇌ L-glutamate + (S)-methylmalonate semialdehyde in the intracellular. L-3-amino-isobutanoate:2-oxoglutarate aminotransferase (EC 2.6.1.22), encoded by MetaCyc_GCTT_1082_MONOMER. KEGG R04188.
- 3-methyl-2-oxobutanoate + L-glutamate ⇌ L-valine zwitterion + 2-oxoglutarate in the intracellular. L-Valine:2-oxoglutarate aminotransferase (EC 2.6.1.42, 2.6.1.6), encoded by Hsero_0667 or Hsero_2093 or MetaCyc_GCTT_4778_MONOMER or MetaCyc_GCTT_667_MONOMER. KEGG R01214.
- 2-oxoglutarate + L-isoleucine zwitterion ⇌ (S)-3-methyl-2-oxovalerate + L-glutamate in the intracellular. L-Isoleucine:2-oxoglutarate aminotransferase (EC 2.6.1.42, 2.6.1.67), encoded by Hsero_0667 or MetaCyc_GCTT_4778_MONOMER or MetaCyc_GCTT_667_MONOMER. KEGG R02199.
- H2O + L-isoleucine zwitterion + dioxygen ⇌ NH4(+) + hydrogen peroxide + (S)-3-methyl-2-oxovalerate in the intracellular. L-Isoleucine:oxygen oxidoreductase (deaminating) (EC 1.4.3.2), encoded by Hsero_0667. KEGG R02197.
- H(+) + NADH(2-) + NH4(+) + 4-methyl-2-oxopentanoate ⇌ L-leucine zwitterion + H2O + NAD(+) in the intracellular. L-leucine:NAD+ oxidoreductase (deaminating) (EC 1.4.1.9), encoded by Hsero_0667. KEGG R01088.
- 4-methyl-2-oxopentanoate + L-glutamate ⇌ L-leucine zwitterion + 2-oxoglutarate in the intracellular. L-Leucine:2-oxoglutarate aminotransferase (EC 2.6.1.42, 2.6.1.6, 2.6.1.67), encoded by Hsero_0667 or MetaCyc_GCTT_4778_MONOMER or MetaCyc_GCTT_667_MONOMER. KEGG R01090.
- H(+) + NADH(2-) + NH4(+) + 3-methyl-2-oxobutanoate ⇌ L-valine zwitterion + H2O + NAD(+) in the intracellular. L-Valine:NAD+ oxidoreductase(deaminating) (EC 1.4.1.23, 1.4.1.9), encoded by Hsero_0667 or Hsero_2093. KEGG R01434.
- H(+) + ADP + phosphate + 3-methylglutaconyl-CoA ⇌ ATP + 3-methylbut-2-enoyl-CoA + bicarbonate in the intracellular. 3-Methylcrotonoyl-CoA:carbon-dioxide ligase (ADP-forming) (EC 6.4.1.4), encoded by Hsero_4690 or Hsero_4691. KEGG R04138.
- H2O + 3-methylbut-2-enoyl-CoA ⇌ 3-hydroxyisovaleryl-CoA in the intracellular. 3-Hydroxyisopentyl-CoA hydro-lyase (EC 4.2.1.17), encoded by Hsero_3886 or Hsero_4136. KEGG R04137.
- H(+) + isovaleryl-CoA + FAD ⇌ H(+) + FADH2 + 3-methylbut-2-enoyl-CoA in the intracellular. 3-methylbutanoyl-CoA:(acceptor) 2,3-oxidoreductase (EC 1.3.8.4, 1.3.8.7, 1.3.99.10, 1.3.99.3), encoded by Hsero_4687 or Hsero_2798. KEGG R04095.
- H2O + 2-methylbut-2-enoyl-CoA ⇌ (2S,3S)-3-hydroxy-2-methylbutanoyl-CoA(4-) in the intracellular. (2S,3S)-3-Hydroxy-2-methylbutanoyl-CoA hydro-liase (EC 4.2.1.17), encoded by Hsero_3886 or Hsero_4136. KEGG R04204.
- H2O + methacrylyl-CoA ⇌ (S)-3-hydroxyisobutyryl-CoA in the intracellular. (S)-3-Hydroxyisobutyryl-CoA hydro-lyase (EC 4.2.1.17), encoded by Hsero_3886 or Hsero_4136. KEGG R04224.
- AH2 + methacrylyl-CoA ⇌ isobutyryl-CoA + an oxidized electron acceptor in the intracellular. 2-methylpropanoyl-CoA:(acceptor) 2,3-oxidoreductase (EC 1.3.8.1, 1.3.8.7, 1.3.99.-, 1.3.99.12), encoded by Hsero_2798. KEGG R02661.
- AH2 + 2-methylbut-2-enoyl-CoA ⇌ 2-methylbutanoyl-CoA + an oxidized electron acceptor in the intracellular. (S)-2-methylbutanoyl-CoA:acceptor 2,3-oxidoreductase (EC 1.3.8.1, 1.3.8.7, 1.3.99.12, 1.3.99.2, 1.3.99.3), encoded by Hsero_2798. KEGG R03172.

Genes: Hsero_1455, Hsero_2967, Hsero_2968, Hsero_2969, Hsero_1453, Hsero_1454, Hsero_3978, Hsero_0239, Hsero_0926, Hsero_3820, Hsero_4008, Hsero_4694, MetaCyc_GCTT_4694_MONOMER, Hsero_4637, Hsero_4638, Hsero_3076, Hsero_4690, Hsero_4691, Hsero_3886, Hsero_4136, Hsero_4687, Hsero_2798, Hsero_0667, Hsero_2093, MetaCyc_GCTT_4778_MONOMER, MetaCyc_GCTT_667_MONOMER, Hsero_0256, Hsero_1022, Hsero_1896, Hsero_2254, Hsero_3067, Hsero_4798, Hsero_0959, Hsero_3066, Hsero_4234, MetaCyc_GCTT_959_MONOMER, MetaCyc_GCTT_2016_MONOMER, MetaCyc_GCTT_3066_MONOMER, Hsero_4647, MetaCyc_GCTT_1082_MONOMER